One subsystem of AGORA2 Acinetobacter baumannii Naval 81, a genome-scale metabolic model of Acinetobacter baumannii Naval 81, version 2.01: 13 reactions and 13 genes.

1. 5aizc decarboxylase, EC 4.1.1.21
   5-amino-1-(5-phospho-D-ribosyl)imidazole-4-carboxylate + H+ -> 5-amino-1-(5-phospho-D-ribosyl)imidazole + CO2  (cytosol)
   Genes: (ACINNAV81_RS18325 and ACINNAV81_RS18330) or ACINNAV81_RS18330 or ACINNAV81_RS18325

2. Adenosine Deaminase, EC 3.5.4.4
   Adenosine + H2O + H+ -> Inosine + Ammonium  (cytosol)
   Genes: ACINNAV81_RS06000 or ACINNAV81_RS0205165

3. Purine-Nucleoside Phosphorylase (Inosine), EC 2.4.2.1, 2.4.2.15
   Inosine + phosphate <-> Hypoxanthine + alpha-D-Ribose 1-phosphate  (cytosol)
   Genes: ACINNAV81_RS17915

4. Purine-Nucleoside Phosphorylase (Deoxyinosine), EC 2.4.2.1, 2.4.2.4
   Deoxyinosine + phosphate <-> 2-Deoxy-D-ribose 1-phosphate + Hypoxanthine  (cytosol)
   Genes: ACINNAV81_RS17915

5. Purine-Nucleoside Phosphorylase (Deoxyadenosine), EC 2.4.2.1
   2-deoxyadenosine + phosphate <-> 2-Deoxy-D-ribose 1-phosphate + Adenine  (cytosol)
   Genes: ACINNAV81_RS17915

6. Purine-Nucleoside Phosphorylase (Deoxyguanosine), EC 2.4.2.1, 2.4.2.4
   Deoxyguanosine + phosphate <-> 2-Deoxy-D-ribose 1-phosphate + Guanine  (cytosol)
   Genes: ACINNAV81_RS17915

7. Guanine Deaminase, EC 3.5.4.3
   Guanine + H2O + H+ -> Ammonium + Xanthine  (cytosol)
   Genes: ACINNAV81_RS18275

8. xanthine phosphoribosyltransferase, EC 2.4.2.22, 2.4.2.8
   5-Phospho-alpha-D-ribose 1-diphosphate + Xanthine -> Diphosphate + Xanthosine 5-phosphate  (cytosol)
   Genes: ACINNAV81_RS18265 or ACINNAV81_RS16055

9. Xanthine:NAD+ Oxidoreductase, EC 1.17.1.4
   H2O + NAD+ + Xanthine -> H+ + NADH + Urate  (cytosol)
   Genes: ACINNAV81_RS12460 and ACINNAV81_RS12460 and ACINNAV81_RS12455

10. Purine-Nucleoside Phosphorylase (Guanosine), EC 2.4.2.1, 2.4.2.15
   Guanosine + phosphate <-> Guanine + alpha-D-Ribose 1-phosphate  (cytosol)
   Genes: ACINNAV81_RS17915

11. Allantoate amidinohydrolase, EC 3.5.3.4
   allantoate + H2O <-> (-)-Ureidoglycolate + Urea  (cytosol)
   Genes: ACINNAV81_RS17655

12. (S)(+)-Allantoin racemase
   Allantoin <-> (R)-Allantoin  (cytosol)
   Genes: ACINNAV81_RS07670

13. 5-Nucleotidase (IMP), EC 3.1.3.5, 3.1.3.99
   H2O + IMP -> Inosine + phosphate  (cytosol)
   Genes: ACINNAV81_RS09145

Subsystem: Purine catabolism